CC (cumbof/muODE): L-leucine degradation IV (Stickland reaction)
Organism: an organism or community that the file does not name
3 reactions and 1 gene.

- 2-Oxoglutarate + L-Leucine <=> L-Glutamate + 4MOP in the cytosol. L-Leucine:2-oxoglutarate aminotransferase (EC 2.6.1.42), encoded by CP102277_1_1044. KEGG R01090; MetaNetX MNXR96229.
- 2-Oxoglutarate + L-Valine <=> L-Glutamate + 3-Methyl-2-oxobutanoate in the cytosol. L-Valine:2-oxoglutarate aminotransferase (EC 2.6.1.42), encoded by CP102277_1_1044. KEGG R01214; MetaNetX MNXR96230.
- 2-Oxoglutarate + L-Isoleucine <=> L-Glutamate + 3MOP in the cytosol. L-Isoleucine:2-oxoglutarate aminotransferase (EC 2.6.1.42), encoded by CP102277_1_1044. KEGG R02199; MetaNetX MNXR96228.